One subsystem of BiGGr 562_45686, a genome-scale metabolic model of Escherichia coli (genome 562.45686): 54 reactions and 40 genes.
The model file names no subsystems; reactions are grouped by the subsystem or pathway that their identifiers have in BiGG, VMH, KEGG or MetaCyc, so a group may be only a fragment of its pathway.

1. phosphoglucosamine mutase, EC 5.4.2.10
   alpha-D-glucosamine 1-phosphate(1-) <=> alpha-D-glucosamine 6-phosphate(1-)  (cytosol)
   Genes: BEMMPKNA_00554

2. glutamate racemase, EC 5.1.1.3
   D-glutamate(1-) <=> L-glutamate(1-)  (cytosol)
   Genes: BEMMPKNA_04127

3. glucosamine-1-phosphate N-acetyltransferase, EC 2.3.1.157, 2.3.1.4
   acetyl-CoA(4-) + alpha-D-glucosamine 1-phosphate(1-) => N-acetyl-alpha-D-glucosamine 1-phosphate(2-) + coenzyme A(4-) + hydron  (cytosol)
   Genes: BEMMPKNA_04380

4. UDP-N-acetylglucosamine diphosphorylase, EC 2.7.7.23
   N-acetyl-alpha-D-glucosamine 1-phosphate(2-) + hydron + UTP(4-) => diphosphate(3-) + UDP-N-acetyl-alpha-D-glucosamine(2-)  (cytosol)
   Genes: BEMMPKNA_04380

5. UDP-N-acetylglucosamine 2-epimerase, EC 5.1.3.14
   UDP-N-acetyl-alpha-D-glucosamine(2-) <=> UDP-N-acetyl-alpha-D-mannosamine(2-)  (cytosol)
   Genes: BEMMPKNA_04327

6. UDP-N-acetyl-D-mannosamine oxidoreductase, EC 1.1.1.336
   H2O + 2 NAD(1-) + UDP-N-acetyl-alpha-D-mannosamine(2-) => 3 hydron + 2 NADH(2-) + UDP-N-acetyl-alpha-D-mannosaminouronate(3-)  (cytosol)
   Genes: BEMMPKNA_04326

7. GDP-4-oxo-L-fucose reductase, EC 1.1.1.271
   GDP-4-dehydro-6-deoxy-alpha-D-mannose(2-) + hydron + NADPH(4-) => GDP-beta-L-fucose(2-) + NADP(3-)  (cytosol)
   Genes: BEMMPKNA_01647

8. glucose-1-phosphate thymidylyltransferase, EC 2.7.7.24
   dTTP(4-) + D-glucopyranose 1-phosphate(2-) + hydron => dTDP-alpha-D-glucose(2-) + diphosphate(3-)  (cytosol)
   Genes: BEMMPKNA_01662 or BEMMPKNA_04324

9. dTDPglucose 4,6-dehydratase, EC 4.2.1.46
   dTDP-alpha-D-glucose(2-) => dTDP-4-dehydro-6-deoxy-alpha-D-glucose(2-) + H2O  (cytosol)
   Genes: BEMMPKNA_04325 or BEMMPKNA_01660

10. dTDP-4-dehydrorhamnose 3,5-epimerase, EC 5.1.3.13
   dTDP-4-dehydro-6-deoxy-alpha-D-glucose(2-) => dTDP-4-dehydro-beta-L-rhamnose(2-)  (cytosol)
   Genes: GAP

11. dTDP-4-dehydrorhamnose reductase, EC 1.1.1.133
   dTDP-4-dehydro-beta-L-rhamnose(2-) + hydron + NADPH(4-) => dTDP-6-deoxy-beta-L-mannose(2-) + NADP(3-)  (cytosol)
   Genes: BEMMPKNA_01661

12. UDP-N-acetylenolpyruvoylglucosamine reductase, EC 1.3.1.98
   hydron + NADPH(4-) + UDP-N-acetyl-3-O-(1-carboxylatovinyl)-alpha-D-glucosamine(3-) => NADP(3-) + UDP-N-acetyl-alpha-D-muramate(3-)  (cytosol)
   Genes: BEMMPKNA_04122

13. UDP-N-acetylmuramoyl-L-alanine synthetase, EC 6.3.2.8
   L-alanine + ATP(4-) + UDP-N-acetyl-alpha-D-muramate(3-) => ADP(3-) + hydron + phosphate + UDP-N-acetylmuramoyl-L-alaninate(3-)  (cytosol)
   Genes: BEMMPKNA_03606

14. D-alanine-D-alanine ligase (reversible), EC 6.3.2.4
   2 D-alanine + ATP(4-) <=> ADP(3-) + D-alanyl-D-alanine zwitterion + hydron + phosphate  (cytosol)
   Genes: BEMMPKNA_03329 or BEMMPKNA_03605

15. UDP-N-acetylmuramoyl-L-alanyl-D-glutamyl-meso-2,6-diaminopimeloyl-D-alanyl-D-alanine synthetase, EC 6.3.2.10
   D-alanyl-D-alanine zwitterion + ATP(4-) + UDP-N-acetyl-alpha-D-muramoyl-L-alanyl-D-gamma-glutamyl-meso-2,6-diaminoheptanedioate(4-) => ADP(3-) + hydron + phosphate + UDP-N-acetylmuramoyl-L-alanyl-gamma-D-glutamyl-meso-2,6-diaminopimeloyl-D-alanyl-D-alaninate(4-)  (cytosol)
   Genes: BEMMPKNA_03611

16. UTP-glucose-1-phosphate uridylyltransferase (irreversible), EC 2.7.7.64, 2.7.7.9
   D-glucopyranose 1-phosphate(2-) + hydron + UTP(4-) => diphosphate(3-) + UDP-alpha-D-glucose(2-)  (cytosol)
   Genes: BEMMPKNA_01659

17. UDPglucose 6-dehydrogenase, EC 1.1.1.22
   H2O + 2 NAD(1-) + UDP-alpha-D-glucose(2-) => 3 hydron + 2 NADH(2-) + UDP-alpha-D-glucuronate(3-)  (cytosol)
   Genes: BEMMPKNA_01676

18. mannose-1-phosphate guanylyltransferase (GDP), EC 2.7.7.22
   GDP(3-) + hydron + alpha-D-mannose 1-phosphate(2-) => GDP-alpha-D-mannose(2-) + phosphate  (cytosol)
   Genes: BEMMPKNA_01673

19. GDP-mannose mannosyl hydrolase
   GDP-alpha-D-mannose(2-) + H2O => GDP(3-) + hydron + D-mannopyranose  (cytosol)
   Genes: BEMMPKNA_01648

20. GDP-mannose phyrophosphatase, EC 3.6.1.-, 3.6.1.21
   GDP-alpha-D-mannose(2-) + H2O => guanosine 5'-monophosphate(2-) + 2 hydron + alpha-D-mannose 1-phosphate(2-)  (cytosol)
   Genes: BEMMPKNA_01249

21. undecaprenyl-phosphate glucose phosphotransferase
   ditrans,polycis-undecaprenyl phosphate(2-) + UDP-alpha-D-glucose(2-) <=> alpha-D-glucosyl ditrans,polycis-undecaprenyl diphosphate(2-) + uridine 5'-monophosphate(2-)  (cytosol)
   Genes: BEMMPKNA_01652

22. phospho-N-acetylmuramoyl-pentapeptide-transferase (meso-2,6-diaminopimelate), EC 2.7.8.13
   ditrans,polycis-undecaprenyl phosphate(2-) + UDP-N-acetylmuramoyl-L-alanyl-gamma-D-glutamyl-meso-2,6-diaminopimeloyl-D-alanyl-D-alaninate(4-) => undecaprenyldiphospho-N-acetylmuramoyl-L-alanyl-D-gamma-glutamyl-meso-2,6-diaminopimeloyl-D-alanyl-D-alanine(4-) + uridine 5'-monophosphate(2-)  (cytosol)
   Genes: BEMMPKNA_03610

23. UDP-N-acetylglucosamine-N-acetylmuramyl-(pentapeptide)pyrophosphoryl-undecaprenol N-acetylglucosamine transferase, EC 2.4.1.227
   UDP-N-acetyl-alpha-D-glucosamine(2-) + undecaprenyldiphospho-N-acetylmuramoyl-L-alanyl-D-gamma-glutamyl-meso-2,6-diaminopimeloyl-D-alanyl-D-alanine(4-) => hydron + undecaprenyldiphospho-N-acetyl-(N-acetylglucosaminyl)muramoyl-L-alanyl-D-gamma-glutamyl-meso-2,6-diaminopimeloyl-D-alanyl-D-alanine(4-) + UDP(3-)  (cytosol)
   Genes: BEMMPKNA_03607

24. UDP-N-acetylmuramoyl-L-alanyl-D-glutamate synthetase, EC 6.3.2.9
   ATP(4-) + D-glutamate(1-) + UDP-N-acetylmuramoyl-L-alaninate(3-) => ADP(3-) + hydron + phosphate + UDP-N-acetyl-alpha-D-muramoyl-L-alanyl-D-glutamate(4-)  (cytosol)
   Genes: BEMMPKNA_03609

25. UDP-N-acetylmuramoyl-L-alanyl-D-glutamyl-meso-2,6-diaminopimelate synthetase, EC 6.3.2.13
   meso-2,6-diaminopimelic acid dizwitterion + ATP(4-) + UDP-N-acetyl-alpha-D-muramoyl-L-alanyl-D-glutamate(4-) => ADP(3-) + hydron + phosphate + UDP-N-acetyl-alpha-D-muramoyl-L-alanyl-D-gamma-glutamyl-meso-2,6-diaminoheptanedioate(4-)  (cytosol)
   Genes: BEMMPKNA_03612

26. UDP-N-acetyl-D-mannosaminuronic acid transferase, EC 2.4.1.180
   UDP-N-acetyl-alpha-D-mannosaminouronate(3-) + N-acetyl-alpha-D-glucosaminyl-1-diphospho-ditrans,polycis-undecaprenol(2-) => hydron + UDP(3-) + beta-D-ManNAcA-(1->4)-alpha-D-GlcNAc-1-diphospho-ditrans,polycis-undecaprenol(3-)  (cytosol)
   Genes: BEMMPKNA_04318

27. UDP-N-acetylglucosamine:undecaprenylphosphate N-acetylglucosamine -1-phosphate transferase
   UDP-N-acetyl-alpha-D-glucosamine(2-) + ditrans,polycis-undecaprenyl phosphate(2-) => uridine 5'-monophosphate(2-) + N-acetyl-alpha-D-glucosaminyl-1-diphospho-ditrans,polycis-undecaprenol(2-)  (cytosol)
   Genes: BEMMPKNA_04329

28. fatty-acid-CoA ligase (hexadecanoate transport via vectoral Co-A coupling)
   ATP(4-) [cytosol] + coenzyme A(4-) [cytosol] + hydron [periplasm] + hexadecanoate [periplasm] => adenosine 5'-monophosphate(2-) [cytosol] + hydron [cytosol] + palmitoyl-CoA(4-) [cytosol] + diphosphate(3-) [cytosol]
   Genes: BEMMPKNA_02018 or BEMMPKNA_01914

29. fatty-acid-CoA thioesterase (hexadecanoate), EC 3.1.2.2, 3.1.2.22
   H2O + palmitoyl-CoA(4-) => coenzyme A(4-) + hydron + hexadecanoate  (cytosol)
   Genes: BEMMPKNA_03260

30. fatty-acid-CoA ligase (octadecanoate transport via vectoral Co-A coupling)
   ATP(4-) [cytosol] + coenzyme A(4-) [cytosol] + hydron [periplasm] + octadecanoate [periplasm] => adenosine 5'-monophosphate(2-) [cytosol] + hydron [cytosol] + diphosphate(3-) [cytosol] + stearoyl-CoA(4-) [cytosol]
   Genes: BEMMPKNA_02018 or BEMMPKNA_01914

31. fatty-acid-CoA thioesterase (octadecanoate), EC 3.1.2.2
   H2O + stearoyl-CoA(4-) => coenzyme A(4-) + hydron + octadecanoate  (cytosol)
   Genes: BEMMPKNA_03260

32. fatty-acid-CoA ligase (octanoate transport via vectoral Co-A coupling)
   ATP(4-) [cytosol] + coenzyme A(4-) [cytosol] + hydron [periplasm] + octanoate [periplasm] => adenosine 5'-monophosphate(2-) [cytosol] + hydron [cytosol] + octanoyl-CoA(4-) [cytosol] + diphosphate(3-) [cytosol]
   Genes: BEMMPKNA_01914 or BEMMPKNA_02018

33. fatty-acid-CoA thioesterase (octanoate)
   H2O + octanoyl-CoA(4-) => coenzyme A(4-) + hydron + octanoate  (cytosol)
   Genes: BEMMPKNA_03260

34. fatty-acid-CoA ligase (hexanoate transport via vectoral Co-A coupling)
   ATP(4-) [cytosol] + coenzyme A(4-) [cytosol] + hydron [periplasm] + hexanoate [periplasm] => adenosine 5'-monophosphate(2-) [cytosol] + hydron [cytosol] + hexanoyl-CoA(4-) [cytosol] + diphosphate(3-) [cytosol]
   Genes: BEMMPKNA_01914 or BEMMPKNA_02018

35. fatty-acid-CoA thioesterase (hexanoate)
   H2O + hexanoyl-CoA(4-) => coenzyme A(4-) + hydron + hexanoate  (cytosol)
   Genes: BEMMPKNA_03260

36. fatty-acid-CoA ligase (decanoate transport via vectoral Co-A coupling)
   ATP(4-) [cytosol] + coenzyme A(4-) [cytosol] + decanoate [periplasm] + hydron [periplasm] => adenosine 5'-monophosphate(2-) [cytosol] + decanoyl-CoA(4-) [cytosol] + hydron [cytosol] + diphosphate(3-) [cytosol]
   Genes: BEMMPKNA_01914 or BEMMPKNA_02018

37. fatty-acid-CoA thioesterase (decanoate), EC 3.1.2.2
   decanoyl-CoA(4-) + H2O => coenzyme A(4-) + decanoate + hydron  (cytosol)
   Genes: BEMMPKNA_03260

38. fatty-acid-CoA ligase (dodecanoate transport via vectoral Co-A coupling)
   ATP(4-) [cytosol] + coenzyme A(4-) [cytosol] + dodecanoate [periplasm] + hydron [periplasm] => adenosine 5'-monophosphate(2-) [cytosol] + lauroyl-CoA(4-) [cytosol] + hydron [cytosol] + diphosphate(3-) [cytosol]
   Genes: BEMMPKNA_02018 or BEMMPKNA_01914

39. fatty-acid-CoA thioesterase (dodecanoate), EC 3.1.2.2
   lauroyl-CoA(4-) + H2O => coenzyme A(4-) + dodecanoate + hydron  (cytosol)
   Genes: BEMMPKNA_03260

40. fatty-acid-CoA ligase (tetradecanoate transport via vectoral Co-A coupling)
   ATP(4-) [cytosol] + coenzyme A(4-) [cytosol] + hydron [periplasm] + tetradecanoate [periplasm] => adenosine 5'-monophosphate(2-) [cytosol] + hydron [cytosol] + diphosphate(3-) [cytosol] + myristoyl-CoA(4-) [cytosol]
   Genes: BEMMPKNA_02018 or BEMMPKNA_01914

41. fatty-acid-CoA thioesterase (tetradecanoate), EC 3.1.2.2
   H2O + myristoyl-CoA(4-) => coenzyme A(4-) + hydron + tetradecanoate  (cytosol)
   Genes: BEMMPKNA_03260

42. fatty-acid-CoA ligase (octadecenoate transport via vectoral Co-A coupling)
   ATP(4-) [cytosol] + coenzyme A(4-) [cytosol] + hydron [periplasm] + oleate [periplasm] => adenosine 5'-monophosphate(2-) [cytosol] + hydron [cytosol] + oleoyl-CoA(4-) [cytosol] + diphosphate(3-) [cytosol]
   Genes: BEMMPKNA_01914 or BEMMPKNA_02018

43. fatty-acid-CoA thioesterase (octadecenoate)
   H2O + oleoyl-CoA(4-) => coenzyme A(4-) + hydron + oleate  (cytosol)
   Genes: BEMMPKNA_03260

44. fatty-acid-CoA ligase (tetradecenoate transport via vectoral Co-A coupling)
   ATP(4-) [cytosol] + coenzyme A(4-) [cytosol] + hydron [periplasm] + myristoleate [periplasm] => adenosine 5'-monophosphate(2-) [cytosol] + hydron [cytosol] + diphosphate(3-) [cytosol] + (9Z)-myristoleoyl-CoA(4-) [cytosol]
   Genes: BEMMPKNA_02018 or BEMMPKNA_01914

45. fatty-acid-CoA thioesterase (tetradecenoate)
   H2O + (9Z)-myristoleoyl-CoA(4-) => coenzyme A(4-) + hydron + myristoleate  (cytosol)
   Genes: BEMMPKNA_03260

46. fatty-acid-CoA ligase (hexadecenoate transport via vectoral Co-A coupling)
   ATP(4-) [cytosol] + coenzyme A(4-) [cytosol] + hydron [periplasm] + palmitoleate [periplasm] => adenosine 5'-monophosphate(2-) [cytosol] + hydron [cytosol] + palmitoleoyl-CoA(4-) [cytosol] + diphosphate(3-) [cytosol]
   Genes: BEMMPKNA_01914 or BEMMPKNA_02018

47. fatty-acid-CoA thioesterase (hexadecenoate)
   H2O + palmitoleoyl-CoA(4-) => coenzyme A(4-) + hydron + palmitoleate  (cytosol)
   Genes: BEMMPKNA_03260

48. glutamine-fructose-6-phosphate transaminase, EC 2.6.1.16
   beta-D-fructofuranose 6-phosphate(2-) + L-glutamine => alpha-D-glucosamine 6-phosphate(1-) + L-glutamate(1-)  (cytosol)
   Genes: BEMMPKNA_04381

49. Ethanolamine ammonia-lyase, EC 4.3.1.7
   ethanolaminium(1+) => acetaldehyde + ammonium  (cytosol)
   Genes: BEMMPKNA_01279 and BEMMPKNA_01280

50. myo-inositol 1-phosphatase, EC 3.1.3.25
   H2O + 1D-myo-inositol 1-phosphate(2-) => myo-inositol + phosphate  (cytosol)
   Genes: BEMMPKNA_01164

51. undecaprenyl-diphosphatase
   H2O + ditrans,polycis-undecaprenyl diphosphate(3-) => hydron + phosphate + ditrans,polycis-undecaprenyl phosphate(2-)  (cytosol)
   Genes: BEMMPKNA_02895 or BEMMPKNA_02434 or BEMMPKNA_00674

52. undecaprenyl-diphosphatase (periplasm)
   H2O + ditrans,polycis-undecaprenyl diphosphate(3-) => hydron + phosphate + ditrans,polycis-undecaprenyl phosphate(2-)  (periplasm)
   Genes: BEMMPKNA_02434 or BEMMPKNA_00674 or BEMMPKNA_02895

53. 5-keto-4-deoxyuronate isomerase
   5-dehydro-4-deoxy-D-glucuronate => 3-deoxy-D-glycero-hexo-2,5-diulosonate  (cytosol)
   Genes: BEMMPKNA_00841

54. UDPgalactopyranose mutase, EC 5.4.99.9
   UDP-alpha-D-galactose(2-) => UDP-alpha-D-galactofuranose(2-)  (cytosol)
   Genes: GAP

Genes: BEMMPKNA_00554, BEMMPKNA_04380, BEMMPKNA_04127, BEMMPKNA_04327, BEMMPKNA_01647, BEMMPKNA_01662, BEMMPKNA_04324, BEMMPKNA_04325, BEMMPKNA_01660, BEMMPKNA_01661, BEMMPKNA_04122, BEMMPKNA_03610, BEMMPKNA_03607, BEMMPKNA_01659, BEMMPKNA_03612, BEMMPKNA_03606, BEMMPKNA_03609, BEMMPKNA_03611, BEMMPKNA_04381, BEMMPKNA_01279, BEMMPKNA_01280, BEMMPKNA_01673, BEMMPKNA_01164, BEMMPKNA_01676, BEMMPKNA_04326, BEMMPKNA_04318, BEMMPKNA_04329, BEMMPKNA_02018, BEMMPKNA_01914, BEMMPKNA_02895, BEMMPKNA_02434, BEMMPKNA_00674, BEMMPKNA_03260, BEMMPKNA_01648, BEMMPKNA_03329, BEMMPKNA_03605, BEMMPKNA_00841, BEMMPKNA_01249, BEMMPKNA_01652, GAP

Subsystem: Cell Envelope Biosynthesis